Nucleotides in an organism or community that the file does not name
Subsystem of GCF_042847175.1 (pascalaldo/bigg_models_data), a genome-scale metabolic model of an organism or community that the file does not name. It holds 3 reactions and 2 genes.
The model file names no subsystems; reactions are grouped by the subsystem or pathway that their identifiers have in BiGG, VMH, KEGG or MetaCyc, so a group may be only a fragment of its pathway.

1. Adenylate kinase (d form) (ADKd)
   DAMP + DATP ⇌ 2 DADP  (cytosol)
   Genes: CLOINNGCF_042847175_06155

2. ADPglucose diphosphatase (ADPGLC), EC 3.6.1.13, 3.6.1.21, 3.6.1.9
   ADPglucose + H2O → AMP + D-Glucose 1-phosphate + 2 H+  (cytosol)

3. Nucleoside-diphosphate kinase (ATP dIDP) (NDPK10), EC 2.7.4.6
   ATP + DIDP; 2'-deoxyinosine-5'-diphosphate(3-) ⇌ ADP + DITP(4-)  (cytosol)
   Genes: CLOINNGCF_042847175_13905